A KEGG organism pathway
Organism: Shigella dysenteriae Sd197 (Prokaryotes > Bacteria > Enterobacteria > Shigella)
Derived from the reference map by orthology, which does not show that the pathway is active here.

## Reactions
  5-Carboxy-2-pentenoyl-CoA => (3S)-3-Hydroxyadipyl-CoA. 5-Carboxy-2-pentenoyl-CoA + H2O <=> (3S)-3-Hydroxyadipyl-CoA (R06942, EC 4.2.1.17). Catalysed by 3-hydroxyacyl-CoA dehydrogenase / enoyl-CoA hydratase / 3-hydroxybutyryl-CoA epimerase: SDY_2542; 3-hydroxyacyl-CoA dehydrogenase / enoyl-CoA hydratase / 3-hydroxybutyryl-CoA epimerase / enoyl-CoA isomerase: fadB (SDY_3899).
  (3S)-3-Hydroxyadipyl-CoA => 3-Oxoadipyl-CoA. (3S)-3-Hydroxyadipyl-CoA + NAD+ <=> 3-Oxoadipyl-CoA + NADH + H+ (R06941, EC 1.1.1.35). Catalysed by 3-hydroxyacyl-CoA dehydrogenase / enoyl-CoA hydratase / 3-hydroxybutyryl-CoA epimerase: SDY_2542; 3-hydroxyacyl-CoA dehydrogenase / enoyl-CoA hydratase / 3-hydroxybutyryl-CoA epimerase / enoyl-CoA isomerase: fadB.

This pathway is Caprolactam degradation - Shigella dysenteriae Sd197.
KEGG pathway sdy00930
Class: Metabolism > Xenobiotics biodegradation and metabolism
